CARBOX-HYDROX-BUT-CYC in an organism or community that the file does not name
Subsystem of SGB_010 (petemeng/metagenomics-best-practices), a genome-scale metabolic model of an organism or community that the file does not name. It holds 11 reactions and 10 genes.

1. (S)-malate:NAD+ oxidoreductase (rxn00248_c0), EC 1.1.1.37
   NAD + L-Malate <=> H+ + NADH + Oxaloacetate  (cytosol)
   Genes: SGB_010__k141_47662_6

2. Succinate:CoA ligase (ADP-forming) (rxn00285_c0), EC 6.2.1.5
   ATP + CoA + Succinate <=> Phosphate + ADP + Succinyl-CoA  (cytosol)
   Genes: SGB_010__k141_21780_45 and SGB_010__k141_33110_32

3. succinate-semialdehyde:NADP+ oxidoreductase (CoA-acylating) (rxn16140_c0), EC 1.2.1.76
   H+ + NADPH + Succinyl-CoA <=> NADP + CoA + 4-Oxobutanoate  (cytosol)
   Genes: SGB_010__k141_21780_50 or SGB_010__k141_30990_10

4. Itaconate:CoA ligase (ADP-forming) (rxn01731_c0), EC 6.2.1.5
   H+ + ATP + CoA + Itaconate <=> Phosphate + ADP + Itaconyl-CoA  (cytosol)
   Genes: SGB_010__k141_21780_45 and SGB_010__k141_33110_32

5. 3-(3,5-Diiodo-4-hydroxyphenyl)lactate:NAD+ oxidoreductase (rxn02459_c0), EC 1.1.1.37
   NAD + 3-(3,5-Diiodo-4-hydroxyphenyl)lactate <=> H+ + NADH + 3,5-Diiodo-4-hydroxyphenylpyruvate  (cytosol)
   Genes: SGB_010__k141_47662_6

6. ATP:pyruvate,water phosphotransferase (rxn00147_c0), EC 2.7.9.2
   H2O + Pyruvate + ATP => Phosphate + 3 H+ + AMP + Phosphoenolpyruvate  (cytosol)
   Genes: SGB_010__k141_7626_241

7. Acetyl-CoA:acetyl-CoA C-acetyltransferase (rxn00178_c0), EC 2.3.1.9
   2 Acetyl-CoA <=> CoA + Acetoacetyl-CoA  (cytosol)
   Genes: SGB_010__k141_19177_167

8. butanoyl-CoA:acetyl-CoA C-butanoyltransferase (rxn00874_c0), EC 2.3.1.9
   Acetyl-CoA + Butyryl-CoA <=> CoA + 3-Oxohexanoyl-CoA  (cytosol)
   Genes: SGB_010__k141_19177_167

9. pyruvate ferredoxin oxidoreductase (rxn05938_c0), EC 1.2.7.1
   H+ + CO2 + Acetyl-CoA + 2 Reducedferredoxin <=> Pyruvate + CoA + 2 Oxidizedferredoxin  (cytosol)
   Genes: SGB_010__k141_34457_20 and SGB_010__k141_34457_22 and SGB_010__k141_34457_23

10. PDH2 (rxn10951_c0), EC 1.2.7.1
   2 H+ + Pyruvate + FMN + CoA => CO2 + Acetyl-CoA + FMNH2  (cytosol)
   Genes: SGB_010__k141_34457_20 and SGB_010__k141_34457_22 and SGB_010__k141_34457_23

11. 2-oxobutanoate:ferredoxin 2-oxidoreductase (CoA-propionylating) (rxn05940_c0), EC 1.2.7.1
   CoA + 2-Oxobutyrate + 2 Oxidizedferredoxin => H+ + CO2 + Propionyl-CoA + 2 Reducedferredoxin  (cytosol)
   Genes: SGB_010__k141_34457_20 and SGB_010__k141_34457_22 and SGB_010__k141_34457_23